One subsystem of Lactobacillus collinoides DSM 20515 = JCM 1123 (Tjmoutinho/Lactobacillus), a genome-scale metabolic model of Secundilactobacillus collinoides DSM 20515 = JCM 1123: 7 reactions and 12 genes.
The model file names no subsystems; reactions are grouped by the subsystem or pathway that their identifiers have in BiGG, VMH, KEGG or MetaCyc, so a group may be only a fragment of its pathway.

- Glucose-1-phosphate + TTP <-> PPi + dTDPglucose in the cytosol. dTTP:alpha-D-glucose-1-phosphate thymidylyltransferase (EC 2.7.7.24), encoded by 1423733_._3_._peg_._4774.
- dTDPglucose -> H2O + dTDP-4-oxo-6-deoxy-D-glucose in the cytosol. dTDPglucose 4,6-hydro-lyase (EC 4.2.1.46), encoded by 1423733_._3_._peg_._112 or 1423733_._3_._peg_._113 or 1423733_._3_._peg_._4772.
- dTDP-4-oxo-6-deoxy-D-glucose <-> dTDP-4-oxo-L-rhamnose in the cytosol. dTDP-4-dehydro-6-deoxy-D-glucose 3,5-epimerase (EC 5.1.3.13), encoded by 1423733_._3_._peg_._4773.
- NADP + dTDP-rhamnose <-> NADPH + H+ + dTDP-4-oxo-L-rhamnose in the cytosol. dTDP-6-deoxy-L-mannose:NADP+ 4-oxidoreductase (EC 1.1.1.133), encoded by (1423733_._3_._peg_._4770 or 1423733_._3_._peg_._4771) or (1423733_._3_._peg_._4770 or 1423733_._3_._peg_._4771).
- H2O + Inositol 3-phosphate -> Phosphate + L-Inositol in the cytosol. 1D-myo-Inositol 3-phosphate phosphohydrolase (EC 3.1.3.25), encoded by 1423733_._3_._peg_._1621.
- ATP + Streptomycin <-> ADP + Streptomycin 6-phosphate in the cytosol. ATP:streptomycin 6-phosphotransferase (EC 2.7.1.72), encoded by 1423733_._3_._peg_._3325 or 1423733_._3_._peg_._3326 or 1423733_._3_._peg_._4261.
- ATP + D-Glucose <-> ADP + H+ + D-glucose-6-phosphate in the cytosol. ATP:D-glucose 6-phosphotransferase (EC 2.7.1.1, 2.7.1.2), encoded by 1423733_._3_._peg_._4606.

Genes: 1423733_._3_._peg_._4773, 1423733_._3_._peg_._112, 1423733_._3_._peg_._113, 1423733_._3_._peg_._4772, 1423733_._3_._peg_._4774, 1423733_._3_._peg_._1621, 1423733_._3_._peg_._3325, 1423733_._3_._peg_._3326, 1423733_._3_._peg_._4261, 1423733_._3_._peg_._4606, 1423733_._3_._peg_._4770, 1423733_._3_._peg_._4771

Subsystem: Streptomycin biosynthesis